Metabolic pathways - Salinibacter ruber DSM 13855 (part 5 of 7)
KEGG pathway sru01100
Organism: Salinibacter ruber DSM 13855 (Prokaryotes > Bacteria > Rhodothermota > Salinibacter)
The steps and any description are KEGG's general ones. This genome's genes are matched to them by orthology.

## Further reactions
* (6Z,9Z,12Z,15Z,18Z)-Tetracosapentaenoyl-CoA => (2E,6Z,9Z,12Z,15Z,18Z)-Tetracosahexaenoyl-CoA. (6Z,9Z,12Z,15Z,18Z)-Tetracosapentaenoyl-CoA + Oxygen <=> (2E,6Z,9Z,12Z,15Z,18Z)-Tetracosahexaenoyl-CoA + Hydrogen peroxide (R07950, EC 1.3.3.6). Catalysed by acyl-CoA oxidase: SRU_1701.
* Anthraniloyl-CoA <=> 2-Methylquinolin-4-ol. Anthraniloyl-CoA + 2 Malonyl-CoA <=> 2-Methylquinolin-4-ol + 3 CO2 + 3 CoA (R12049, EC 2.3.1.-). Catalysed by acyl carrier protein: acpP (SRU_2754).
* Indoleglycerol phosphate <=> Indole. Indoleglycerol phosphate <=> Indole + D-Glyceraldehyde 3-phosphate (R02340, EC 4.2.1.20). Catalysed by tryptophan synthase alpha chain: trpA; tryptophan synthase beta chain: trpB.
* (R)-Pantoate <=> (R)-4-Phosphopantoate. ATP + (R)-Pantoate <=> ADP + (R)-4-Phosphopantoate (R09378, EC 2.7.1.169). Catalysed by pantoate kinase: SRU_1142.
* Nitrous oxide <=> Nitrogen. Nitrogen + 2 Ferricytochrome c + H2O <=> Nitrous oxide + 2 Ferrocytochrome c + 2 H+ (R02804, EC 1.7.2.4). Catalysed by nitrous-oxide reductase: nosZ (SRU_0308).
* 7,8-Dihydroneopterin 3'-triphosphate <=> 6-Carboxy-5,6,7,8-tetrahydropterin. 7,8-Dihydroneopterin 3'-triphosphate + H2O <=> 6-Carboxy-5,6,7,8-tetrahydropterin + Acetaldehyde + Triphosphate (R09959, EC 4.1.2.50). Catalysed by 6-pyruvoyltetrahydropterin/6-carboxytetrahydropterin synthase: SRU_1508, SRU_2793.
* Acetate <=> Acetyl-CoA. ATP + Acetate + CoA <=> AMP + Diphosphate + Acetyl-CoA (R00235, EC 6.2.1.1). Catalysed by acetyl-CoA synthetase: acs (SRU_1684), acs (SRU_1820).
* 5,10-Methylenetetrahydrofolate <=> 5-Methyltetrahydrofolate. 5-Methyltetrahydrofolate + NAD+ <=> 5,10-Methylenetetrahydrofolate + NADH + H+ (R07168, EC 1.5.1.54). Catalysed by methylenetetrahydrofolate reductase (NADH): metF (SRU_2094).
* Thiamin monophosphate <=> Thiamine. Thiamin monophosphate + H2O <=> Thiamine + Orthophosphate (R02135, EC 3.1.3.1, 3.1.3.100). Catalysed by alkaline phosphatase: SRU_0238, SRU_2450; ribosome biogenesis GTPase / thiamine phosphate phosphatase: rsgA (SRU_1119).
* L-Tryptophan <=> Tryptamine. L-Tryptophan <=> Tryptamine + CO2 (R00685, EC 4.1.1.105, 4.1.1.28). Catalysed by aromatic-L-amino-acid/L-tryptophan decarboxylase: SRU_1258.
* 2-trans,6-trans-Farnesal <=> Farnesoic acid. 2-trans,6-trans-Farnesal + NAD+ + H2O <=> Farnesoic acid + NADH + H+ (R08146, EC 1.2.1.3). Catalysed by aldehyde dehydrogenase (NAD+): SRU_1228, SRU_1456.
* 3-Ureidopropionate <=> beta-Alanine. 3-Ureidopropionate + H2O <=> beta-Alanine + CO2 + Ammonia (R00905, EC 3.5.1.6). Catalysed by beta-ureidopropionase: SRU_1925.
* (R)-3-Ureidoisobutyrate <=> (R)-3-Amino-2-methylpropanoate. (R)-3-Ureidoisobutyrate + H2O <=> (R)-3-Amino-2-methylpropanoate + CO2 + Ammonia (R04666, EC 3.5.1.6). Catalysed by beta-ureidopropionase: SRU_1925.
* L-Histidine <=> Urocanate. L-Histidine <=> Urocanate + Ammonia (R01168, EC 4.3.1.3). Catalysed by histidine ammonia-lyase: hutH (SRU_0722).
* L-Threonine <=> 2-Oxobutanoate. L-Threonine <=> 2-Oxobutanoate + Ammonia (R00996, EC 4.3.1.19). Catalysed by threonine dehydratase: ilvA (SRU_2287).
* (Gal)1 (GlcNAc)2 (S)1 <=> (Gal)1 (GlcNAc)1 (S)1. G13074 + H2O <=> G01391 + N-Acetyl-D-glucosamine (R07809, EC 3.2.1.52). Catalysed by hexosaminidase: chb (SRU_0368).
* (Gal)1 (GlcNAc)2 (S)2 <=> (Gal)1 (GlcNAc)1 (S)1. G13073 + H2O <=> G01391 + N-Acetyl-D-glucosamine 6-sulfate (R07810, EC 3.2.1.52). Catalysed by hexosaminidase: chb.
* S-Adenosyl-L-homocysteine <=> S-Ribosyl-L-homocysteine. S-Adenosyl-L-homocysteine + H2O <=> S-Ribosyl-L-homocysteine + Adenine (R00194, EC 3.2.2.9). Catalysed by adenosylhomocysteine nucleosidase: mtnN, SRU_2095.
* 7,8-Dihydroneopterin 3'-triphosphate <=> 6-Pyruvoyltetrahydropterin. 7,8-Dihydroneopterin 3'-triphosphate <=> 6-Pyruvoyltetrahydropterin + Triphosphate (R04286, EC 4.2.3.12). Catalysed by 6-pyruvoyltetrahydropterin/6-carboxytetrahydropterin synthase: SRU_1508, SRU_2793.
* L-Tyrosine <=> Tyramine. L-Tyrosine <=> Tyramine + CO2 (R00736, EC 4.1.1.28). Catalysed by aromatic-L-amino-acid/L-tryptophan decarboxylase: SRU_1258.
* Chorismate <=> 3-[(1-Carboxyvinyl)oxy]benzoate. Chorismate <=> 3-[(1-Carboxyvinyl)oxy]benzoate + H2O (R10666, EC 4.2.1.151). Catalysed by chorismate dehydratase: SRU_1625.
* N-Acetylornithine <=> L-Ornithine. N-Acetylornithine + H2O <=> Acetate + L-Ornithine (R00669, EC 3.5.1.16). Catalysed by acetylornithine deacetylase: SRU_2220.
* 3-(4-Hydroxyphenyl)pyruvate <=> Homogentisate. 3-(4-Hydroxyphenyl)pyruvate + Oxygen <=> Homogentisate + CO2 (R02521, EC 1.13.11.27). Catalysed by 4-hydroxyphenylpyruvate dioxygenase: hppD (SRU_1370).
* 4-Fumarylacetoacetate <=> Acetoacetate + Fumarate. Acetoacetate + Fumarate <=> 4-Fumarylacetoacetate + H2O (R01364, EC 3.7.1.2). Catalysed by fumarylacetoacetase: fahA (SRU_2360).
* Propanoyl-CoA <=> Propenoyl-CoA. Propanoyl-CoA + Oxygen <=> Propenoyl-CoA + Hydrogen peroxide (R12356, EC 1.3.3.6). Catalysed by acyl-CoA oxidase: SRU_1701.
* Palmitoyl-CoA <=> 3-Dehydrosphinganine. Palmitoyl-CoA + L-Serine <=> 3-Dehydrosphinganine + CoA + CO2 (R01281, EC 2.3.1.50). Catalysed by serine palmitoyltransferase: bioF.
* (8S)-3',8-Cyclo-7,8-dihydroguanosine 5'-triphosphate <=> Precursor Z. (8S)-3',8-Cyclo-7,8-dihydroguanosine 5'-triphosphate + H2O <=> Precursor Z + Diphosphate (R11372, EC 4.6.1.17). Catalysed by cyclic pyranopterin monophosphate synthase: moaC (SRU_1167).
* L-Serine <=> Pyruvate. L-Serine <=> Pyruvate + Ammonia (R00220, EC 4.3.1.19). Catalysed by threonine dehydratase: ilvA.
* 3-Aminopropanal <=> beta-Alanine. 3-Aminopropanal + NAD+ + H2O <=> beta-Alanine + NADH + H+ (R00904, EC 1.2.1.3). Catalysed by aldehyde dehydrogenase (NAD+): SRU_1228, SRU_1456.
* L-Histidine <=> Hercynine. L-Histidine + 3 S-Adenosyl-L-methionine + H+ <=> Hercynine + 3 S-Adenosyl-L-homocysteine (R01169, EC 2.1.1.44). Catalysed by L-histidine Nalpha-methyltransferase: SRU_2002.
* Decaprenol phosphate + UDP-N-acetyl-D-glucosamine <=> GlcNAc-pyrophosphoryldecaprenol. UDP-N-acetyl-D-glucosamine + Decaprenol phosphate <=> UMP + GlcNAc-pyrophosphoryldecaprenol (R12075, EC 2.7.8.35). Catalysed by UDP-GlcNAc:undecaprenyl-phosphate/decaprenyl-phosphate GlcNAc-1-phosphate transferase: SRU_0266, SRU_0621.
* GDP-4-dehydro-6-deoxy-D-mannose <=> GDP-4-amino-4,6-dideoxy-alpha-D-mannose. GDP-4-amino-4,6-dideoxy-alpha-D-mannose + 2-Oxoglutarate <=> GDP-4-dehydro-6-deoxy-D-mannose + L-Glutamate (R10460, EC 2.6.1.102). Catalysed by perosamine synthetase: SRU_0601.
* 1D-myo-Inositol 3-phosphate <=> myo-Inositol. 1D-myo-Inositol 3-phosphate + H2O <=> myo-Inositol + Orthophosphate (R01187, EC 3.1.3.25). Catalysed by myo-inositol-1(or 4)-monophosphatase: SRU_0531.
* gamma-L-Glutamylputrescine <=> gamma-Glutamyl-gamma-aminobutyraldehyde. gamma-L-Glutamylputrescine + H2O + Oxygen <=> gamma-Glutamyl-gamma-aminobutyraldehyde + Ammonia + Hydrogen peroxide (R07415, EC 1.4.3.-). Catalysed by gamma-glutamylputrescine oxidase: SRU_1373.
* 5-Hydroxy-L-tryptophan <=> Serotonin. 5-Hydroxy-L-tryptophan <=> Serotonin + CO2 (R02701, EC 4.1.1.28). Catalysed by aromatic-L-amino-acid/L-tryptophan decarboxylase: SRU_1258.
* 3,4-Dihydroxy-L-phenylalanine <=> Dopamine. 3,4-Dihydroxy-L-phenylalanine <=> Dopamine + CO2 (R02080, EC 4.1.1.28). Catalysed by aromatic-L-amino-acid/L-tryptophan decarboxylase: SRU_1258.
* 2-Oxo-2,3-dihydrofuran-5-acetate <=> 3-Oxoadipate. 2-Oxo-2,3-dihydrofuran-5-acetate + H2O <=> 3-Oxoadipate (R02991, EC 3.1.1.24). Catalysed by 3-oxoadipate enol-lactonase: SRU_2682.
* 1-Acyl-sn-glycerol 3-phosphate <=> Phosphatidate. Phosphatidate + CoA <=> 1-Acyl-sn-glycerol 3-phosphate + Acyl-CoA (R02241, EC 2.3.1.51). Catalysed by 1-acyl-sn-glycerol-3-phosphate acyltransferase: SRU_2301.
* 1,2-Diacyl-sn-glycerol <=> Triacylglycerol. Triacylglycerol + CoA <=> 1,2-Diacyl-sn-glycerol + Acyl-CoA (R02251, EC 2.3.1.20). Catalysed by wax synthase / diacylglycerol O-acyltransferase: SRU_2506.
* 2,5-Dioxopentanoate <=> 2-Oxoglutarate. 2,5-Dioxopentanoate + NADP+ + H2O <=> 2-Oxoglutarate + NADPH + H+ (R00264, EC 1.2.1.3). Catalysed by aldehyde dehydrogenase (NAD+): SRU_1228, SRU_1456.
* (S)-1-Pyrroline-5-carboxylate <=> L-Proline. L-Proline + NAD+ <=> (S)-1-Pyrroline-5-carboxylate + NADH + H+ (R01248, EC 1.5.1.2). Catalysed by pyrroline-5-carboxylate reductase: proC.
* 3-Phosphonooxypyruvate <=> O-Phospho-L-serine. O-Phospho-L-serine + 2-Oxoglutarate <=> 3-Phosphonooxypyruvate + L-Glutamate (R04173, EC 2.6.1.52). Catalysed by phosphoserine aminotransferase: serC.
* Succinate semialdehyde <=> Succinate. Succinate semialdehyde + NAD+ + H2O <=> Succinate + NADH + H+ (R00713, EC 1.2.1.16). Catalysed by succinate-semialdehyde dehydrogenase / glutarate-semialdehyde dehydrogenase: SRU_1344.
* Succinate semialdehyde <=> Succinate. Succinate semialdehyde + NADP+ + H2O <=> Succinate + NADPH + H+ (R00714, EC 1.2.1.16, 1.2.1.79). Catalysed by succinate-semialdehyde dehydrogenase / glutarate-semialdehyde dehydrogenase: SRU_1344.
* L-Arogenate <=> L-Phenylalanine. L-Arogenate <=> L-Phenylalanine + H2O + CO2 (R00691, EC 4.2.1.51). Catalysed by prephenate dehydratase: pheA.
* N,N'-Diacetyllegionaminate <=> CMP-N,N'-diacetyllegionaminate. CTP + N,N'-Diacetyllegionaminate <=> CMP-N,N'-diacetyllegionaminate + Diphosphate (R10182, EC 2.7.7.82). Catalysed by CMP-N,N'-diacetyllegionaminic acid synthase: SRU_0608.
* Starch <=> D-Glucose 1-phosphate. Starch + Orthophosphate <=> Amylose + D-Glucose 1-phosphate (R02111, EC 2.4.1.1). Catalysed by glycogen phosphorylase: malP (SRU_0074); 4-alpha-glucanotransferase: malQ (SRU_0660).
* UDP-N-acetyl-alpha-D-glucosamine <=> UDP-N-acetyl-D-mannosamine (R00420, EC 5.1.3.14). Catalysed by UDP-N-acetylglucosamine 2-epimerase (non-hydrolysing): SRU_0602.
* Hexadecanoic acid <=> Palmitoyl-CoA. ATP + Hexadecanoic acid + CoA <=> AMP + Palmitoyl-CoA + Diphosphate (R01280, EC 6.2.1.3). Catalysed by long-chain-fatty-acid---CoA ligase: fadD (SRU_1209), SRU_2380.
* Ubiquinone + NADH + H+ => Ubiquinol + NAD+. Ubiquinone + NADH + H+ + 4 H+ <=> Ubiquinol + NAD+ + 4 H+ (R11945, EC 7.1.1.2). Catalysed by NADH-quinone oxidoreductase subunit A: SRU_0393; NADH-quinone oxidoreductase subunit B: SRU_0394; NADH-quinone oxidoreductase subunit C: SRU_0395; NADH-quinone oxidoreductase subunit D: nuoD (SRU_0396); NADH-quinone oxidoreductase subunit E: SRU_0397; NADH-quinone oxidoreductase subunit F: SRU_0398; NADH-quinone oxidoreductase subunit G: nuoG (SRU_0400); NADH-quinone oxidoreductase subunit H: nuoH (SRU_2784); NADH-quinone oxidoreductase subunit I: nuoI (SRU_0496); NADH-quinone oxidoreductase subunit J: nuoJ (SRU_1443); NADH-quinone oxidoreductase subunit K: nuoK (SRU_1444); NADH-quinone oxidoreductase subunit L: nuoL (SRU_1445); NADH-quinone oxidoreductase subunit M: nuoM (SRU_1446); NADH-quinone oxidoreductase subunit N: SRU_1448.
* D-Ribose 5-phosphate <=> 5-Phospho-alpha-D-ribose 1-diphosphate. ATP + D-Ribose 5-phosphate <=> AMP + 5-Phospho-alpha-D-ribose 1-diphosphate (R01049, EC 2.7.6.1). Catalysed by ribose-phosphate pyrophosphokinase: prsA (SRU_0459), SRU_0815.
* 2-Oxoadipate <=> Glutaryl-CoA. 2-Oxoadipate + CoA + NAD+ <=> Glutaryl-CoA + CO2 + NADH + H+ (R01933, EC 1.2.1.-). Catalysed by dihydrolipoyl dehydrogenase: lpdA.
* Malonyl-[acyl-carrier protein] + Hexadecanoyl-[acp] <=> 3-Oxostearoyl-[acp]. Hexadecanoyl-[acp] + Malonyl-[acyl-carrier protein] <=> 3-Oxostearoyl-[acp] + Acyl-carrier protein + CO2 (R07762, EC 2.3.1.179). Catalysed by 3-oxoacyl-[acyl-carrier-protein] synthase II: fabF.
* 3-Oxostearoyl-[acp] <=> (3R)-3-Hydroxyoctadecanoyl-[acyl-carrier protein]. 3-Oxostearoyl-[acp] + NADPH + H+ <=> (3R)-3-Hydroxyoctadecanoyl-[acyl-carrier protein] + NADP+ (R07763, EC 1.1.1.100). Catalysed by 3-oxoacyl-[acyl-carrier protein] reductase: fabG, SRU_0947, SRU_2681.
* (2E)-Octadecenoyl-[acp] <=> Octadecanoyl-[acyl-carrier protein]. (2E)-Octadecenoyl-[acp] + NADH + H+ <=> Octadecanoyl-[acyl-carrier protein] + NAD+ (R07765, EC 1.3.1.9). Catalysed by enoyl-[acyl-carrier protein] reductase I: fabI.
* Octanoic acid <=> [Lipoyl-carrier protein E2]-N6-octanoyl-L-lysine. ATP + Octanoic acid + Lipoyl-carrier protein E2 <=> [Lipoyl-carrier protein E2]-N6-octanoyl-L-lysine + AMP + Diphosphate (R12429, EC 6.3.1.20). Catalysed by lipoate---protein ligase: SRU_0239.
* Retinol <=> Retinal. Retinol + NAD+ <=> Retinal + NADH + H+ (R02124, EC 1.1.1.1). Catalysed by alcohol dehydrogenase: SRU_0710.
* CoA <=> Acyl-carrier protein. CoA + Apo-[acyl-carrier protein] <=> Adenosine 3',5'-bisphosphate + Acyl-carrier protein (R01625, EC 2.7.8.-). Catalysed by 4'-phosphopantetheinyl transferase: SRU_1130.
* Acetoacetyl-CoA <=> (S)-3-Hydroxybutanoyl-CoA. (S)-3-Hydroxybutanoyl-CoA + NADP+ <=> Acetoacetyl-CoA + NADPH + H+ (R01976, EC 1.1.1.157). Catalysed by 3-hydroxybutyryl-CoA dehydrogenase: SRU_1413.
* (S)-3-Hydroxybutanoyl-CoA <=> (R)-3-Hydroxybutanoyl-CoA (R03276, EC 5.1.2.3). Catalysed by 3-hydroxyacyl-CoA dehydrogenase / enoyl-CoA hydratase / 3-hydroxybutyryl-CoA epimerase: yfcX.
* Propanoyl-CoA <=> 2-Methylacetoacetyl-CoA. Propanoyl-CoA + Acetyl-CoA <=> CoA + 2-Methylacetoacetyl-CoA (R00927, EC 2.3.1.16). Catalysed by acetyl-CoA acyltransferase: atoB, hadHB.
* 2,5-Dichloro-4-oxohex-2-enedioate <=> 2,5-Dichloro-carboxymethylenebut-2-en-4-olide. 2,5-Dichloro-carboxymethylenebut-2-en-4-olide + H2O <=> 2,5-Dichloro-4-oxohex-2-enedioate (R06835, EC 3.1.1.45). Catalysed by carboxymethylenebutenolidase: SRU_1703.
* L-Glutamate <=> L-Glutamine. L-Glutamine + H2O <=> L-Glutamate + Ammonia (R00256, EC 3.5.1.2, 6.3.5.5). Catalysed by carbamoyl-phosphate synthase large subunit: carB; carbamoyl-phosphate synthase small subunit: carA; phosphoribosylformylglycinamidine synthase subunit PurQ / glutaminase: purQ.
* 2-Oxoglutarate <=> L-Glutamate. 2 L-Glutamate + NADP+ <=> L-Glutamine + 2-Oxoglutarate + NADPH + H+ (R00114, EC 1.4.1.13). Catalysed by glutamate synthase (NADPH) large chain: gltB; glutamate synthase (NADPH) small chain: gltD.
* L-Glutamate <=> (S)-1-Pyrroline-5-carboxylate. (S)-1-Pyrroline-5-carboxylate + NAD+ + 2 H2O <=> L-Glutamate + NADH + H+ (R00707, EC 1.2.1.88). Catalysed by 1-pyrroline-5-carboxylate dehydrogenase: pruA.
* 2-Oxoglutarate <=> L-Glutamate. L-Glutamate + NAD+ + H2O <=> 2-Oxoglutarate + Ammonia + NADH + H+ (R00243, EC 1.4.1.3). Catalysed by glutamate dehydrogenase (NAD(P)+): gdhA, SRU_2255.
* (4R)-4-Hydroxy-2-oxoglutarate <=> L-erythro-4-Hydroxyglutamate. L-erythro-4-Hydroxyglutamate + 2-Oxoglutarate <=> (4R)-4-Hydroxy-2-oxoglutarate + L-Glutamate (R05052, EC 2.6.1.1). Catalysed by aspartate aminotransferase: SRU_0938.
* L-erythro-4-Hydroxyglutamate <=> L-1-Pyrroline-3-hydroxy-5-carboxylate. L-1-Pyrroline-3-hydroxy-5-carboxylate + NAD+ + 2 H2O <=> L-erythro-4-Hydroxyglutamate + NADH + H+ (R04444, EC 1.2.1.88). Catalysed by 1-pyrroline-5-carboxylate dehydrogenase: pruA.
* L-erythro-4-Hydroxyglutamate <=> L-1-Pyrroline-3-hydroxy-5-carboxylate. L-1-Pyrroline-3-hydroxy-5-carboxylate + NADP+ + 2 H2O <=> L-erythro-4-Hydroxyglutamate + NADPH + H+ (R04445, EC 1.2.1.88). Catalysed by 1-pyrroline-5-carboxylate dehydrogenase: pruA.
* L-erythro-4-Hydroxyglutamate <=> L-4-Hydroxyglutamate semialdehyde. L-erythro-4-Hydroxyglutamate + NADH + H+ <=> L-4-Hydroxyglutamate semialdehyde + NAD+ + H2O (R05051, EC 1.2.1.88). Catalysed by 1-pyrroline-5-carboxylate dehydrogenase: pruA.
* (4R)-4-Hydroxy-2-oxoglutarate <=> L-erythro-4-Hydroxyglutamate. D-Aspartate + (4R)-4-Hydroxy-2-oxoglutarate <=> Oxaloacetate + L-erythro-4-Hydroxyglutamate (R05053, EC 2.6.1.21). Catalysed by D-alanine transaminase: SRU_0542.
* Glycine <=> L-2-Amino-3-oxobutanoic acid. Acetyl-CoA + Glycine <=> CoA + L-2-Amino-3-oxobutanoic acid (R00371, EC 2.3.1.29). Catalysed by glycine C-acetyltransferase: kbl (SRU_0382).
* Glycine <=> L-Threonine. L-Threonine <=> Glycine + Acetaldehyde (R00751, EC 4.1.2.48). Catalysed by threonine aldolase: ybjU (SRU_1423).
* Acetate <=> Acetyl adenylate. ATP + Acetate <=> Diphosphate + Acetyl adenylate (R00316, EC 6.2.1.1). Catalysed by acetyl-CoA synthetase: acs.
* Acetyl adenylate <=> Acetyl-CoA. Acetyl adenylate + CoA <=> AMP + Acetyl-CoA (R00236, EC 6.2.1.1). Catalysed by acetyl-CoA synthetase: acs.
* Acetaldehyde <=> Acetate. Acetaldehyde + NAD+ + H2O <=> Acetate + NADH + H+ (R00710, EC 1.2.1.3). Catalysed by aldehyde dehydrogenase (NAD+): SRU_1228, SRU_1456.
* alpha-D-Ribose 1,2-cyclic phosphate 5-phosphate <=> D-Ribose 1,5-bisphosphate. alpha-D-Ribose 1,2-cyclic phosphate 5-phosphate + H2O <=> D-Ribose 1,5-bisphosphate (R10205, EC 3.1.4.55). Catalysed by phosphoribosyl 1,2-cyclic phosphate phosphodiesterase: SRU_0491.
* Acetyl phosphate <=> Acetate. Acetyl phosphate + H2O <=> Acetate + Orthophosphate (R00317, EC 3.6.1.7). Catalysed by acylphosphatase: SRU_2068.
* Pyruvate <=> (S)-Lactate. (S)-Lactate + NAD+ <=> Pyruvate + NADH + H+ (R00703, EC 1.1.1.27). Catalysed by L-lactate dehydrogenase: SRU_0681.
* Pyruvate <=> L-Cysteine. L-Cysteine + H2O <=> Hydrogen sulfide + Pyruvate + Ammonia (R00782, EC 4.4.1.1). Catalysed by cystathionine gamma-lyase: SRU_2363; cystathionine gamma-lyase / homocysteine desulfhydrase: SRU_1368.
* L-Cystine <=> Thiocysteine. L-Cystine + H2O <=> Pyruvate + Ammonia + Thiocysteine (R02408, EC 4.4.1.1). Catalysed by cystathionine gamma-lyase: SRU_2363; cystathionine gamma-lyase / homocysteine desulfhydrase: SRU_1368.
* L-Cysteate <=> 3-Sulfopyruvate. L-Cysteate + 2-Oxoglutarate <=> 3-Sulfopyruvate + L-Glutamate (R02433, EC 2.6.1.1). Catalysed by aspartate aminotransferase: SRU_0938.
* Pyruvate <=> D-Alanine. D-Alanine + 2-Oxoglutarate <=> Pyruvate + D-Glutamate (R01148, EC 2.6.1.21). Catalysed by D-alanine transaminase: SRU_0542.
* D-Alanine <=> D-Alanyl-D-alanine. ATP + 2 D-Alanine <=> ADP + Orthophosphate + D-Alanyl-D-alanine (R01150, EC 6.3.2.4). Catalysed by D-alanine-D-alanine ligase: SRU_1135, SRU_2197.
* Pyruvate <=> D-Alanine. D-Amino acid + Pyruvate <=> 2-Oxo acid + D-Alanine (R01344, EC 2.6.1.21). Catalysed by D-alanine transaminase: SRU_0542.
* Pyruvate <=> Mercaptopyruvate. Mercaptopyruvate + Thioredoxin <=> Hydrogen sulfide + Pyruvate + Thioredoxin disulfide (R03105, EC 2.8.1.2). Catalysed by thiosulfate/3-mercaptopyruvate sulfurtransferase: SRU_0989.
* 3-Sulfinylpyruvate <=> 3-Sulfino-L-alanine. 3-Sulfino-L-alanine + 2-Oxoglutarate <=> 3-Sulfinylpyruvate + L-Glutamate (R02619, EC 2.6.1.1). Catalysed by aspartate aminotransferase: SRU_0938.
* L-Cysteine + [Enzyme]-cysteine <=> [Enzyme]-S-sulfanylcysteine. [Enzyme]-cysteine + L-Cysteine <=> [Enzyme]-S-sulfanylcysteine + L-Alanine (R07460, EC 2.8.1.7). Catalysed by cysteine desulfurase: SRU_1858.
* Mercaptopyruvate <=> L-Cysteine. L-Cysteine + 2-Oxoglutarate <=> Mercaptopyruvate + Glutamate (R00896, EC 2.6.1.1). Catalysed by aspartate aminotransferase: SRU_0938.
* Phosphoenolpyruvate <=> Pyruvate. Nucleoside triphosphate + Pyruvate <=> NDP + Phosphoenolpyruvate (R02320, EC 2.7.1.40). Catalysed by pyruvate kinase: pykA.
* Oxaloacetate <=> L-Aspartate. L-Aspartate + H2O + Oxygen <=> Oxaloacetate + Ammonia + Hydrogen peroxide (R00357, EC 1.4.3.16). Catalysed by L-aspartate oxidase: SRU_1914.
* Glyoxylate <=> Glycolate. Glycolate + NAD+ <=> Glyoxylate + NADH + H+ (R00717, EC 1.1.1.26). Catalysed by glyoxylate reductase: SRU_0653.
* 2-Oxoglutarate <=> Succinyl-CoA. 2-Oxoglutarate + CoA + NAD+ <=> Succinyl-CoA + CO2 + NADH + H+ (R08549, EC 1.2.1.105). Catalysed by dihydrolipoyl dehydrogenase: lpdA; multifunctional 2-oxoglutarate metabolism enzyme: sucA.
* D-Glutamate <=> D-Glutamine. D-Glutamine + H2O <=> D-Glutamate + Ammonia (R01579, EC 3.5.1.2). Catalysed by phosphoribosylformylglycinamidine synthase subunit PurQ / glutaminase: purQ.
* 2-Methylprop-2-enoyl-CoA <=> (S)-3-Hydroxyisobutyryl-CoA. 2-Methylprop-2-enoyl-CoA + H2O <=> (S)-3-Hydroxyisobutyryl-CoA (R04224, EC 4.2.1.17). Catalysed by 3-hydroxyacyl-CoA dehydrogenase / enoyl-CoA hydratase / 3-hydroxybutyryl-CoA epimerase: yfcX.
* (S)-Methylmalonate semialdehyde <=> Methylmalonate. (S)-Methylmalonate semialdehyde + NAD+ + H2O <=> Methylmalonate + NADH + H+ (R03869, EC 1.2.1.3). Catalysed by aldehyde dehydrogenase (NAD+): SRU_1228, SRU_1456.
* Phenylpyruvate <=> 2-Hydroxyphenylacetate. Phenylpyruvate + Oxygen <=> 2-Hydroxyphenylacetate + CO2 (R01372, EC 1.13.11.27). Catalysed by 4-hydroxyphenylpyruvate dioxygenase: hppD.
* D-Phenylalanine <=> Phenylpyruvate. D-Phenylalanine + 2-Oxoglutarate <=> Phenylpyruvate + D-Glutamate (R01582, EC 2.6.1.21). Catalysed by D-alanine transaminase: SRU_0542.
* 2-Phenylacetamide <=> Phenylacetic acid. 2-Phenylacetamide + H2O <=> Phenylacetic acid + Ammonia (R02540, EC 3.5.1.4). Catalysed by amidase: SRU_0414.
* L-Phenylalanine <=> 2-Phenylacetamide. L-Phenylalanine + Oxygen <=> 2-Phenylacetamide + CO2 (R00698, EC 1.11.1.21). Catalysed by catalase-peroxidase: katG (SRU_2405).
* L-Phenylalanine <=> Phenethylamine. L-Phenylalanine <=> Phenethylamine + CO2 (R00699, EC 4.1.1.28). Catalysed by aromatic-L-amino-acid/L-tryptophan decarboxylase: SRU_1258.
* L-Phenylalanine <=> L-Tyrosine. Tetrahydrobiopterin + L-Phenylalanine + Oxygen <=> Dihydrobiopterin + L-Tyrosine + H2O (R01795, EC 1.14.16.1). Catalysed by phenylalanine-4-hydroxylase: SRU_2069.
* Mandelonitrile <=> Prunasin. Prunasin + H2O <=> Mandelonitrile + D-Glucose (R02558, EC 3.2.1.21). Catalysed by beta-glucosidase: xloA (SRU_2845).
* Prunasin <=> Amygdalin. Prunasin + D-Glucose <=> Amygdalin + H2O (R02985, EC 3.2.1.21). Catalysed by beta-glucosidase: xloA.
* Quercetin <=> Isoquercitrin. Isoquercitrin + H2O <=> Quercetin + beta-D-Glucose (R13065, EC 3.2.1.21). Catalysed by beta-glucosidase: xloA.
* 4-Coumaryl alcohol <=> p-Hydroxyphenyl lignin (R04007, EC 1.11.1.21). Catalysed by catalase-peroxidase: katG.
* Coniferyl alcohol <=> Guaiacyl lignin (R02596, EC 1.11.1.21). Catalysed by catalase-peroxidase: katG.
* Sinapyl alcohol <=> Syringyl lignin (R03919, EC 1.11.1.21). Catalysed by catalase-peroxidase: katG.
* Itaconate <=> Itaconyl-CoA. ATP + Itaconate + CoA <=> ADP + Orthophosphate + Itaconyl-CoA (R02404, EC 6.2.1.5). Catalysed by succinyl-CoA synthetase alpha subunit: sucD; succinyl-CoA synthetase beta subunit: SRU_1125.
* D-Fructose 6-phosphate <=> D-Fructose 1,6-bisphosphate. Diphosphate + D-Fructose 6-phosphate <=> Orthophosphate + D-Fructose 1,6-bisphosphate (R00764, EC 2.7.1.90). Catalysed by ATP-dependent phosphofructokinase / diphosphate-dependent phosphofructokinase: SRU_2111.
* GTP <=> Guanosine 3'-diphosphate 5'-triphosphate. ATP + GTP <=> AMP + Guanosine 3'-diphosphate 5'-triphosphate (R00429, EC 2.7.6.5). Catalysed by GTP diphosphokinase / guanosine-3',5'-bis(diphosphate) 3'-diphosphatase: spoT (SRU_1062).
* Guanosine 3'-diphosphate 5'-triphosphate <=> Guanosine 3',5'-bis(diphosphate). Guanosine 3'-diphosphate 5'-triphosphate + H2O <=> Guanosine 3',5'-bis(diphosphate) + Orthophosphate (R03409, EC 3.6.1.11, 3.6.1.40). Catalysed by exopolyphosphatase / guanosine-5'-triphosphate,3'-diphosphate pyrophosphatase: SRU_0822, ppx (SRU_1442).
* Guanosine 3',5'-bis(diphosphate) <=> GDP. Guanosine 3',5'-bis(diphosphate) + H2O <=> GDP + Diphosphate (R00336, EC 3.1.7.2). Catalysed by GTP diphosphokinase / guanosine-3',5'-bis(diphosphate) 3'-diphosphatase: spoT.
* GDP <=> GTP. GTP + Pyruvate <=> GDP + Phosphoenolpyruvate (R00430, EC 2.7.1.40). Catalysed by pyruvate kinase: pykA.
* Guanine <=> GMP. GMP + Diphosphate <=> Guanine + 5-Phospho-alpha-D-ribose 1-diphosphate (R01229, EC 2.4.2.8). Catalysed by hypoxanthine phosphoribosyltransferase: hpt (SRU_1710).
* Xanthine <=> Xanthosine 5'-phosphate. Xanthosine 5'-phosphate + Diphosphate <=> Xanthine + 5-Phospho-alpha-D-ribose 1-diphosphate (R02142, EC 2.4.2.8). Catalysed by hypoxanthine phosphoribosyltransferase: hpt.
* Xanthosine 5'-phosphate <=> Xanthosine. Xanthosine 5'-phosphate + H2O <=> Xanthosine + Orthophosphate (R02719, EC 3.1.3.5). Catalysed by 5'-nucleotidase: SRU_1491; 5'/3'-nucleotidase: surE.
* Xanthosine <=> Xanthine. Xanthosine + Orthophosphate <=> Xanthine + alpha-D-Ribose 1-phosphate (R02297, EC 2.4.2.1). Catalysed by purine-nucleoside phosphorylase: SRU_0692, deoD.
* dGTP <=> dGMP. dGTP + H2O <=> dGMP + Diphosphate (R01855, EC 3.6.1.-). Catalysed by XTP/dITP diphosphohydrolase: rdgB (SRU_1172).
* Deoxyguanosine <=> dGMP. dGMP + H2O <=> Deoxyguanosine + Orthophosphate (R01968, EC 3.1.3.5). Catalysed by 5'-nucleotidase: SRU_1491; 5'/3'-nucleotidase: surE.
* Deoxyguanosine <=> Guanine. Deoxyguanosine + Orthophosphate <=> Guanine + 2-Deoxy-D-ribose 1-phosphate (R01969, EC 2.4.2.1). Catalysed by purine-nucleoside phosphorylase: SRU_0692, deoD.
* Dihydrofolate <=> Folate. Dihydrofolate + NAD+ <=> Folate + NADH + H+ (R02235, EC 1.5.1.3). Catalysed by dihydrofolate reductase: folA.
* Folate <=> Tetrahydrofolate. Tetrahydrofolate + 2 NAD+ <=> Folate + 2 NADH + 2 H+ (R00937, EC 1.5.1.3). Catalysed by dihydrofolate reductase: folA.
* Folinic acid <=> 5,10-Methenyltetrahydrofolate. ATP + Folinic acid + H+ <=> ADP + Orthophosphate + 5,10-Methenyltetrahydrofolate (R02301, EC 6.3.3.2). Catalysed by 5-formyltetrahydrofolate cyclo-ligase: SRU_0364, SRU_1631.
* Tetrahydrofolate <=> 10-Formyltetrahydrofolate. L-Methionyl-tRNA + 10-Formyltetrahydrofolate <=> Tetrahydrofolate + N-Formylmethionyl-tRNA (R03940, EC 2.1.2.9). Catalysed by methionyl-tRNA formyltransferase: SRU_0603, fmt (SRU_2171).
* Tetrahydrofolate <=> 5,10-Methenyltetrahydrofolate. 5'-Phosphoribosylglycinamide + 5,10-Methenyltetrahydrofolate + H2O <=> 5'-Phosphoribosyl-N-formylglycinamide + Tetrahydrofolate (R04326, EC 2.1.2.2). Catalysed by phosphoribosylglycinamide formyltransferase 1: purN.
* Folate <=> Tetrahydrofolate. Tetrahydrofolate + 2 NADP+ <=> Folate + 2 NADPH + 2 H+ (R00940, EC 1.5.1.3). Catalysed by dihydrofolate reductase: folA.
* Dihydrofolate <=> Folate. Dihydrofolate + NADP+ <=> Folate + NADPH + H+ (R02236, EC 1.5.1.3). Catalysed by dihydrofolate reductase: folA.
* L-Methionine <=> Methanethiol. O-Acetyl-L-homoserine + Methanethiol <=> L-Methionine + Acetate (R00651, EC 2.5.1.49). Catalysed by O-acetylhomoserine (thiol)-lyase: cysD (SRU_0479).
* Thiosulfate <=> Sulfite. Thiosulfate + Cyanide ion <=> Sulfite + Thiocyanate (R01931, EC 2.8.1.1). Catalysed by thiosulfate/3-mercaptopyruvate sulfurtransferase: SRU_0989.
* Adenylyl sulfate <=> P1,P4-Bis(5'-adenosyl)tetraphosphate. Adenylyl sulfate + ATP <=> Sulfate + P1,P4-Bis(5'-adenosyl)tetraphosphate (R01618, EC 2.7.7.53). Catalysed by ATP adenylyltransferase: SRU_1066.
* Adenosine <=> Adenine. Adenosine + Orthophosphate <=> Adenine + alpha-D-Ribose 1-phosphate (R01561, EC 2.4.2.1). Catalysed by purine-nucleoside phosphorylase: SRU_0692, deoD; purine-nucleoside/S-methyl-5'-thioadenosine phosphorylase / adenosine deaminase: SRU_2231.
* P1,P4-Bis(5'-adenosyl)tetraphosphate <=> ADP. ADP + ATP <=> Orthophosphate + P1,P4-Bis(5'-adenosyl)tetraphosphate (R00126, EC 2.7.7.53). Catalysed by ATP adenylyltransferase: SRU_1066.
* dATP <=> dADP. dATP + Pyruvate <=> dADP + Phosphoenolpyruvate (R01138, EC 2.7.1.40). Catalysed by pyruvate kinase: pykA.
* dADP <=> dAMP. ATP + dAMP <=> ADP + dADP (R01547, EC 2.7.4.3). Catalysed by adenylate kinase: adk.
* dAMP <=> Deoxyadenosine. dAMP + H2O <=> Deoxyadenosine + Orthophosphate (R02088, EC 3.1.3.5). Catalysed by 5'-nucleotidase: SRU_1491; 5'/3'-nucleotidase: surE.
* Deoxyadenosine <=> Deoxyinosine. Deoxyadenosine + H2O <=> Deoxyinosine + Ammonia (R02556, EC 3.5.4.4). Catalysed by adenosine deaminase: add.
* Deoxyadenosine <=> Adenine. Deoxyadenosine + Orthophosphate <=> Adenine + 2-Deoxy-D-ribose 1-phosphate (R02557, EC 2.4.2.1). Catalysed by purine-nucleoside phosphorylase: SRU_0692, deoD.
* dAMP <=> Deoxyadenosine. ATP + Deoxyadenosine <=> ADP + dAMP (R02089, EC 2.7.1.76). Catalysed by deoxyadenosine/deoxycytidine kinase: SRU_1265.
